Generic genome-scale metabolic model of Homo sapiens (QuantitativeBiology/ai-hackathon-humangem): Miscellaneous
Organism: Homo sapiens
81 reactions and 104 genes.

reaction | equation | compartment | EC | gene rule | PMID
thioredoxin-disulfide reductase (NADPH) (ubiquinone) | H+ + NADPH + ubiquinone => NADP+ + ubiquinol | cytosol | 1.8.1.9 | CBR1 or NQO1 | 12435734, 7005231, 8577704, 8999974, 16569397
NAD(P)H quinone dehydrogenase (ubiquinone) | H+ + NADH + ubiquinone => NAD+ + ubiquinol | cytosol | 1.8.1.9 | NQO1 | 12435734, 8577704, 8999974, 9271353
stearoyl-CoA desaturase (ferrocytochrome B5) | 2 ferrocytochrome B5 + 2 H+ + O2 + palmitoyl-CoA => 2 ferricytochrome B5 + 2 H2O + palmitoleoyl-CoA | cytosol | 1.14.19.1 | SCD or SCD5 | 15907797, 17530838, 18286258
stearoyl-CoA desaturase (ferrocytochrome B5) | 2 ferrocytochrome B5 + 2 H+ + O2 + stearoyl-CoA => 2 ferricytochrome B5 + 2 H2O + oleoyl-CoA | cytosol | 1.14.19.1 | SCD or SCD5 | 15907797, 17530838, 18286258
alkaline phosphatase, biomineralization associated | 6-[(1S,2R)-1,2-dihydroxy-3-triphosphooxypropyl]-7,8-dihydropterin + 3 H2O <=> dihydroneopterin + 2 H+ + 3 Pi | extracellular | 3.1.3.1 | ALPL | 1730777
3, 4-Dihydroxymandelaldehyde:NAD+ Oxidoreductase Tyrosine Metabolism | 3,4-dihydroxymandelaldehyde + H2O + NAD+ <=> 3,4-dihydroxymandelate + 2 H+ + NADH | mitochondria | 1.2.1.5 | ALDH3B1 or ALDH3A1 or ALDH3B2 or ALDH1A3 | 10424772, 11958479, 3466164
3, 4-Dihydroxymandelaldehyde:NADP+ Oxidoreductase Tyrosine Metabolism | 3,4-dihydroxymandelaldehyde + H2O + NADP+ => 3,4-dihydroxymandelate + 2 H+ + NADPH | mitochondria | 1.2.1.5 | ALDH3B1 or ALDH3A1 or ALDH3B2 | 11790142, 12604221
3-Methoxy-4-Hydroxyphenylacetaldehyde:NAD+ Oxidoreductase Tyrosine Metabolism | 3-methoxy-4-hydroxyphenylacetaldehyde + H2O + NAD+ <=> 2 H+ + homovanillate + NADH | mitochondria | 1.2.1.5 | ALDH3B1 or ALDH3A1 or ALDH3B2 or ALDH1A3 | 17379813, 18621017
3-Methoxy-4-Hydroxyphenylacetaldehyde:NADP+ Oxidoreductase Tyrosine Metabolism | 3-methoxy-4-hydroxyphenylacetaldehyde + H2O + NADP+ => 2 H+ + homovanillate + NADPH | mitochondria | 1.2.1.5 | ALDH3B1 or ALDH3A1 or ALDH3B2 | 1898068
3-Methoxy-4-Hydroxyphenylglycolaldehyde:NAD+ Oxidoreductase Tyrosine Metabolism | 3-methoxy-4-hydroxyphenylglycolaldehyde + H2O + NAD+ <=> 2 H+ + NADH + vanillylmandelate | mitochondria | 1.2.1.5 | ALDH3B1 or ALDH3A1 or ALDH3B2 or ALDH1A3 | 17379813, 18621017
3-Methoxy-4-Hydroxyphenylglycolaldehyde:NADP+ Oxidoreductase Tyrosine Metabolism | 3-methoxy-4-hydroxyphenylglycolaldehyde + H2O + NADP+ => 2 H+ + NADPH + vanillylmandelate | mitochondria | 1.2.1.5 | ALDH3B1 or ALDH3A1 or ALDH3B2 | 17379813, 18621017
Uroporphyrinogen I Carboxy-Lyase | 4 H+ + uroporphyrinogen I <=> 4 CO2 + coproporphyrinogen I | extracellular | 4.1.1.37 | UROD | 17360334
Sterol O-Acyltransferase | (2E)-hexadecenoyl-CoA + cholesterol => cholesterol-ester-palmn + CoA | endoplasmic reticulum | 2.3.1.26 | SOAT1 or SOAT2 | 2760547, 7822296, 9242919
Glycerol-3-Phosphate 1-O-Acyltransferase | (2E)-hexadecenoyl-CoA + sn-glycerol-3-phosphate => 1-acylglycerol-3P-palmn + CoA | cytosol | 2.3.1.15 | GPAT3 or GPAT4 | 12573444, 17170135, 17389595
galactosidase beta (GM1) | GM1 + H2O => galactose + GM2 | extracellular | 3.2.1.23 | GLB1 | 12133002, 4475632, 5810070
2-Deoxyuridine 5-Diphosphate:Oxidized-Thioredoxin 2-Oxidoreductase | dADP + H2O + oxidized thioredoxin => ADP + thioredoxin | mitochondria | 1.17.4.1 | (RRM2B and TXN2 and RRM1 and RRM2) or (RRM2B and TXN and RRM1 and RRM2) | 5553404, 5671058
2-Deoxyuridine 5-Diphosphate:Oxidized-Thioredoxin 2-Oxidoreductase | dGDP + H2O + oxidized thioredoxin => GDP + thioredoxin | mitochondria | 1.17.4.1 | (RRM2B and TXN2 and RRM1 and RRM2) or (RRM2B and TXN and RRM1 and RRM2) | 5553404, 5671058
long-chain-acyl-CoA dehydrogenase | gamma-linolenoyl-CoA + 4 H+ + 2 malonyl-CoA + 2 NADPH + 2 O2 => 4 CO2 + 2 CoA + dihomo-gamma-linolenoyl-CoA + 2 H2O + 2 NADP+ | endoplasmic reticulum | 2.3.1.86 | - | -
Dihydrolipoyl Dehydrogenase | H+ + H2O2 + thiocyanate <=> H2O + hypothiocyanite | extracellular | 1.8.1.4 | LPO | 11013238, 9665099
Dihydrolipoyl Dehydrogenase | H+ + H2O2 + thiocyanate <=> H2O + hypothiocyanite | lysosome | 1.8.1.4 | MPO or PRDX6 | 11013238, 9665099
angiotensin I converting enzyme (beta-casomorphin) | beta-casomorphin + H2O <=> beta-casomorphin (1-6) + isoleucine | extracellular | 3.4.17.23 | ACE2 | 10969042, 11815627
angiotensin I converting enzyme (neocasomorphin) | H2O + neocasomorphin <=> isoleucine + neocasomorphin (1-5) | extracellular | 3.1.6.2 | ACE2 | 10969042, 11815627
angiotensin I converting enzyme (apelin-13) | apelin-13 + H2O <=> apelin-(1-12) + phenylalanine | extracellular | 3.4.17.23 | ACE2 | 10969042, 11384769, 11815627
Chymase | 2 H2O + kinetensin <=> kinetensin 1-7 + leucine + phenylalanine | extracellular | 3.4.21.39 | CMA1 | 1800960
Carboxypeptidase A | H2O + kinetensin <=> kinetensin 1-8 + leucine | extracellular | 3.4.17.1 | CPA1 or CPA2 or CPA5 or CPA6 | 1800960
Carboxypeptidase A | H2O + neuromedin N <=> leucine + neuromedin N(1-4) | extracellular | 3.4.17.1 | CPA1 or CPA2 or CPA5 or CPA6 | 1309362
Peroxidase | 3 H2O2 + 2 cyanosulfurous acid anion => 6 H+ + 2 H2O + 2 sulfite + 2 Cyanate | cytosol | 1.11.1.7 | TPO or PRDX6 | 11013238
Peroxidase | 3 H2O2 + 2 cyanosulfurous acid anion => 6 H+ + 2 H2O + 2 sulfite + 2 Cyanate | extracellular | 1.11.1.7 | LPO | 11013238
Peroxidase | 3 H2O2 + 2 cyanosulfurous acid anion => 6 H+ + 2 H2O + 2 sulfite + 2 Cyanate | lysosome | 1.11.1.7 | MPO or PRDX6 | 11013238
Peroxidase | 3 H2O2 + 2 cyanosulfurous acid anion => 6 H+ + 2 H2O + 2 sulfite + 2 Cyanate | nucleus | 1.11.1.7 | MPO | 11013238
Neurolysin | H2O + neurotensin <=> neurotensin 1-10 + neurotensin 11-13 | mitochondria | 3.4.24.16 | NLN | 11284698, 8869556, 9257187
Thimet Oligopeptidase | 2 H2O + Dynorphin B <=> dynorphin A-(1-5) + Dynorphin B (10-13) + Dynorphin B (6-9) | cytosol | 3.4.24.15 | - | 11284698, 8373360
2',3'-Cyclic-Nucleotide 3'-Phosphodiesterase | 2,3-cyclic-UMP + H2O <=> 3-UMP + H+ | extracellular | 3.1.4.37 | CNP | 12225906
Steroid 21-Monooxygenase | allopregnanolone + H+ + NADH + O2 => 21-hydroxyallopregnanolone + H2O + NAD+ | endoplasmic reticulum | 1.14.14.16 | CYP21A2 | 12376740
8-Dehydrocholesterol hydroxylation | H+ + NADH + O2 + 8-Dehydrocholesterol => H2O + NAD+ + 27Alpha-Hydroxy-8-Dehydrocholesterol | cytosol | - | - | 11254748, 12581873
cytochrome P450 (8-Dehydrocholesterol) | H+ + NADH + O2 + 8-Dehydrocholesterol => H2O + NAD+ + 27Alpha-Hydroxy-8-Dehydrocholesterol | mitochondria | 1.14.15.15 | CYP27A1 | 11254748, 12581873
Tripeptidyl-Peptidase I | H2O + neuromedin B <=> neuromedin B(1-3) + neuromedin B(4-10) | lysosome | 3.4.14.9 | TPP1 | 12038963
Glucuronosyltransferase | 3-carboxy-alpha-chromanol + UDP-glucuronate => alpha-CEHC-glucuronide + UDP | endoplasmic reticulum | 2.4.1.17 | UGT2B10 or UGT2B28 or UGT2B4 or UGT1A6 or UGT2B7 or UGT2B15 or UGT2B17 or UGT2B11 or UGT1A5 or UGT1A9 or UGT1A1 or UGT1A10 or UGT1A3 or UGT1A7 or UGT1A4 | 10191290
Glucuronosyltransferase | gamma-carboxyethyl-hydroxychroman + UDP-glucuronate => gamma-CEHC-glucuronide + UDP | endoplasmic reticulum | 2.4.1.17 | UGT2B10 or UGT2B28 or UGT2B4 or UGT1A6 or UGT2B7 or UGT2B15 or UGT2B17 or UGT2B11 or UGT1A5 or UGT1A9 or UGT1A1 or UGT1A10 or UGT1A3 or UGT1A7 or UGT1A4 | 10191290
glutathione transferase (5-Ht-Moduline) | H2O + 5-Ht-Moduline <=> L-Leucyl-L-Serine + L-Alanyl-L-Leucine | cytosol | 2.5.1.18 | - | 10440096
Peptidyl-Dipeptidase A | H2O + N-acetyl-seryl-aspartyl-lysyl-proline <=> lysyl-proline + N-acetyl-seryl-aspartate | extracellular | 3.4.15.1 | ACE2 or ACE | 11244003
Quinine 3-Monooxygenase | H+ + NADPH + O2 + Diazepam => formaldehyde + H2O + NADP+ + Nordazepam | cytosol | 1.14.14.55 | - | 9586962
Quinine 3-Monooxygenase | H+ + NADPH + O2 + Diazepam => formaldehyde + H2O + NADP+ + Nordazepam | endoplasmic reticulum | 1.14.14.55 | CYP3A4 | 9586962
Peroxidase | chloride + H+ + H2O2 <=> H2O + hypochlorite | extracellular | 1.11.1.7 | LPO | 10753880
Peroxidase | H+ + hypochlorite + nitrite <=> H2O + nitryl-chloride | extracellular | 1.11.1.7 | LPO | 9450756
Peroxidase | chloride + H+ + H2O2 <=> H2O + hypochlorite | lysosome | 1.11.1.7 | MPO or PRDX6 | 10753880
Peroxidase | H+ + hypochlorite + nitrite <=> H2O + nitryl-chloride | lysosome | 1.11.1.7 | MPO or PRDX6 | 9450756
Peroxidase | chloride + H+ + H2O2 <=> H2O + hypochlorite | nucleus | 1.11.1.7 | MPO | 10753880
Peroxidase | H+ + hypochlorite + nitrite <=> H2O + nitryl-chloride | nucleus | 1.11.1.7 | MPO | 9450756
Beta-Glucuronidase | gamma-CEHC-glucuronide + H2O <=> gamma-carboxyethyl-hydroxychroman + glucuronate + H+ | extracellular | 3.2.1.31 | KL | 10191290
Beta-Glucuronidase | alpha-CEHC-glucuronide + H2O <=> 3-carboxy-alpha-chromanol + glucuronate + H+ | extracellular | 3.2.1.31 | KL | 10191290, 10690708, 11087858, 11818531
Beta-Glucuronidase | gamma-CEHC-glucuronide + H2O <=> gamma-carboxyethyl-hydroxychroman + glucuronate + H+ | lysosome | 3.2.1.31 | GUSB | 10191290
Beta-Glucuronidase | alpha-CEHC-glucuronide + H2O <=> 3-carboxy-alpha-chromanol + glucuronate + H+ | lysosome | 3.2.1.31 | GUSB | 10191290, 10690708, 11087858, 11818531
Glucuronosyltransferase | UDP-glucuronate + 2-Hydroxyamino-3,8-Dimethylimidazo[4,5-F]Quinoxaline => H+ + UDP + 2-Hydroxyamino-Meiqx-N2-(Beta-1-Glucosiduronyl)-2-Hydroxyamino-3,8-Dimethylimidazo[4,5-F]Quinoxaline | cytosol | 2.4.1.17 | UGT1A1 | 10537291
Glucuronosyltransferase | UDP-glucuronate + 2-Hydroxyamino-3,8-Dimethylimidazo[4,5-F]Quinoxaline => H+ + UDP + 2-Hydroxyamino-Meiqx-N2-(Beta-1-Glucosiduronyl)-2-Hydroxyamino-3,8-Dimethylimidazo[4,5-F]Quinoxaline | endoplasmic reticulum | 2.4.1.17 | UGT2B10 or UGT2B28 or UGT2B4 or UGT1A6 or UGT2B7 or UGT2B15 or UGT2B17 or UGT2B11 or UGT1A5 or UGT1A9 or UGT1A1 or UGT1A10 or UGT1A3 or UGT1A7 or UGT1A4 | 10537291
DHA to 10-peroxy-docosahexaenoate conversion | 3 DHA + 5 H+ + 5 O2- => 3 10-peroxy-docosahexaenoate + 4 H2O | cytosol | - | - | 10694406
leukotriene-B4 20-monooxygenase (3-(methylthio)propionic acid) | 3-(methylthio)propionic acid <=> Acrylate + Methanethiol | cytosol | 1.14.14.94 | - | 479166
carbonate hydro-lyase (carbon-dioxide-forming) | CO2 + H2O <=> H+ + HCO3- | cytosol | 4.2.1.1 | CA2 or CA1 or CA3 or CA7 or CA13 | -
methanol:hydrogen-peroxide oxidoreductase | H2O2 + methanol => formaldehyde + 2 H2O | cytosol | 1.11.1.6, 1.11.1.7 | PRDX6 or EPX or CAT or PXDN or LPO | 12054464
methanol:NAD+ oxidoreductase | methanol + NAD+ => formaldehyde + H+ + NADH | cytosol | 1.1.1.244 | ADHFE1 or ADH6 or ADH1A or ADH7 or ADH1B or ADH5 or ADH4 or ADH1C | -
NH4+ to H+ conversion | NH4+ <=> H+ + NH3 | cytosol | - | - | -
NH4+ to H+ conversion | NH4+ <=> H+ + NH3 | extracellular | - | - | -
Triphosphate phosphohydrolase | H2O + triphosphate => H+ + Pi + PPi | cytosol | 3.6.1.25 | - | 11278456
carbonate hydro-lyase (carbon-dioxide-forming) | CO2 + H2O <=> H+ + HCO3- | extracellular | 4.2.1.1 | CA12 or CA2 or CA9 or CA14 or CA6 or CA4 | 10938543, 11493685, 12713833, 12747791, 14640555, 17259996, 17504134, 17826101, 7011879, 7672338
Ferredoxin:NADP+ oxidoreductase | H+ + NADP+ + 2 reduced ferredoxin <=> NADPH + 2 oxidized ferredoxin | mitochondria | 1.18.1.2 | FDXR | -
diphosphate phosphohydrolase | H2O + PPi => H+ + 2 Pi | nucleus | 3.6.1.1 | LHPP or PPA2 or PRUNE1 or PPA1 | -
Triphosphate phosphohydrolase | H2O + triphosphate => H+ + Pi + PPi | mitochondria | - | - | -
peroxidase (methanol) | H2O2 + methanol => formaldehyde + 2 H2O | lysosome | 1.11.1.7, 1.11.1.8, 1.11.2.2 | MPO or PRDX6 or EPX or LPO | -
oxidized dithiothreitol to dithiothreitol conversion | oxidized dithiothreitol + 3-hydroxy-2-methyl-3-phytyl-2,3-dihydronaphthoquinone => dithiothreitol + 2,3-epoxy-2,3-dihydro-2-methyl-3-phytyl-1,4-naphthoquinone | cytosol | - | - | -
P-Cresol Sulfate Formation from P-Cresol | PAPS + P-Cresol => PAP + P-Cresol Sulfate | cytosol | 2.8.2.1 | SULT1A1 | 19667173, 22306194
Indoxyl Formation from Indole | H2O + NADP+ + Indole => 2 H+ + NADPH + Indoxyl | cytosol | 1.14.14.1 | CYP2E1 | 11808865, 12064372, 21343587
Indoxyl Sulfate Formation from Indoxyl | PAPS + Indoxyl => PAP + Indoxyl Sulfate | cytosol | 2.8.2.1 | SULT1A1 | 11808865, 12064372, 21343587
Band Membrane Protein-Methyltransferase | SAM + Band Membrane Protein (Universal, Erythrocyte --> 2.1,3,4.1) <=> H+ + SAH + Band Membrane Protein (Methylated, Universal, Erythrocyte -> 2.1,3,4.1) | cytosol | - | - | 21749716
Oxaloacetate Decarboxylase | H+ + OAA => CO2 + pyruvate | cytosol | 4.1.1.112 | FAHD1 | 25575590
Transport of De-Fuc Form of Pa6, Lysosomal | de-Fuc form of PA6 (wo peptide linkage) [cytosol] <=> de-Fuc form of PA6 (wo peptide linkage) [lysosome] | several | - | - | -
MAR20110 | H+ + OAA => CO2 + pyruvate | mitochondria | 4.1.1.112 | FAHD1 | 25575590
MAR20111 | acetyl-CoA + glyoxalate + H2O => CoA + H+ + malate | mitochondria | 2.3.3.9 | CLYBL | 24334609
MAR20014 | FADH2 + O2 => FAD + H2O2 | peroxisome | - | ACOX1 or ACOX2 or ACOX3 or DAO or DDO or NOS2 or PAOX or PIPOX or XDH | 30378035
MAR20167 | ubiquinone [mitochondria] + FMNH2 [cytosol] <=> FMN [cytosol] + ubiquinol [mitochondria] | several | 1.3.5.2 | DHODH | 34428349
Reduction of alpha-tocopheryl quinone by Complex III | alpha-tocopheryl quinone [cytosol] + 2 ferricytochrome C [mitochondria] + 2 H+ [mitochondria] + 2 ubiquinol [mitochondria] => alpha-tocopheryl hydroquinone [cytosol] + 2 ferrocytochrome C [mitochondria] + 4 H+ [inner mitochondria] + 2 ubiquinone [mitochondria] | several | 7.1.1.8 | UQCRC1 and UQCR11 and UQCRC2 and UQCRB and UQCRQ and UQCRFS1 and UQCRH and CYC1 and UQCR10 and MT-CYB | 16569397
Reduction of alpha-tocopheryl quinone by NADH in cytosol | alpha-tocopheryl quinone + H+ + NADH => alpha-tocopheryl hydroquinone + NAD+ | cytosol | 1.6.5.2 | NQO1 | 9271353

Genes: CBR1, NQO1, SCD, SCD5, ALPL, ALDH3B1, ALDH3A1, ALDH3B2, ALDH1A3, UROD, SOAT1, SOAT2, GPAT3, GPAT4, GLB1, RRM2B, TXN2, RRM1, RRM2, TXN, LPO, MPO, PRDX6, ACE2, TPO, NLN, CNP, CYP21A2, CYP27A1, CMA1, CPA1, CPA2, CPA5, CPA6, TPP1, UGT2B10, UGT2B28, UGT2B4, UGT1A6, UGT2B7, UGT2B15, UGT2B17, UGT2B11, UGT1A5, UGT1A9, UGT1A1, UGT1A10, UGT1A3, UGT1A7, UGT1A4, ACE, CYP3A4, KL, GUSB, CA2, CA1, CA3, CA7, CA13, EPX, CAT, PXDN, ADHFE1, ADH6, ADH1A, ADH7, ADH1B, ADH5, ADH4, ADH1C, CA12, CA9, CA14, CA6, CA4, FDXR, LHPP, PPA2, PRUNE1, PPA1, SULT1A1, CYP2E1, FAHD1, CLYBL, ACOX1, ACOX2, ACOX3, DAO, DDO, NOS2, PAOX, PIPOX, XDH, DHODH, UQCRC1, UQCR11, UQCRC2, UQCRB, UQCRQ, UQCRFS1, UQCRH, CYC1, UQCR10, MT-CYB